Ubiquinone and other terpenoid-quinone biosynthesis in Desulfovibrio desulfuricans subsp desulfuricans str ATCC 27774
Subsystem of AGORA2 Desulfovibrio desulfuricans subsp desulfuricans str ATCC 27774, a genome-scale metabolic model of Desulfovibrio desulfuricans subsp desulfuricans str ATCC 27774, version 2.01. It holds 20 reactions and 12 genes.

1. S-adenosylmethione:2-demthylmenaquinone methyltransferase (menaquinone 8) (AMMQT8r)
   2-Demethylmenaquinone 8 + S-Adenosyl-L-methionine <=> S-Adenosyl-L-homocysteine + H+ + Menaquinone 8  (cytosol)
   Genes: 525146.4.2216.peg or 525146.4.2237.peg or 525146.4.2238.peg or 525146.4.2778.peg

2. Chorismate dehydratase (CHDHR)
   chorismate => 3-[(1-Carboxyvinyl)oxy]benzoate + H2O  (cytosol)
   Genes: 525146.4.1490.peg

3. Aminodeoxyfutalosine synthase (ADXFTSNT)
   3-[(1-Carboxyvinyl)oxy]benzoate + S-Adenosyl-L-methionine + H2O => 6-Amino-6-deoxyfutalosine + Bicarbonate + L-methionine  (cytosol)
   Genes: 525146.4.1488.peg

4. Aminodeoxyfutalosine deaminase (ADXFTDA)
   6-Amino-6-deoxyfutalosine + H2O => Futalosinate + Ammonium  (cytosol)
   Genes: 525146.4.2220.peg

5. Futalosine hydrolase (FTHD)
   Futalosinate + H2O => Dehypoxanthine futalosinate + Hypoxanthine  (cytosol)
   Genes: 525146.4.2220.peg

6. Dehypoxanthine futalosine:S-adenosyl-L-methionine oxidoreductase (cyclizing) (DXFTOR)
   S-Adenosyl-L-methionine + Dehypoxanthine futalosinate => Cyclic dehypoxanthine futalosine + 5-Deoxyadenosine + H+ + L-methionine  (cytosol)
   Genes: 525146.4.1489.peg

7. 1,4-dihydroxy-6-naphthoate synthase (predicted reaction) (DH6NPHS)
   Cyclic dehypoxanthine futalosine => 1,4-dihydroxy-6-naphthoate + D-Glyceraldehyde  (cytosol)
   Genes: 525146.4.1487.peg

8. 1,4-dihydroxy-6-naphthoate octaprenyltransferase (predicted reaction) (DH6NAOT4)
   1,4-dihydroxy-6-naphthoate + H+ + all-trans-Octaprenyl diphosphate => 2-Demethylmenaquinol 8 + CO2 + Diphosphate  (cytosol)
   Genes: 525146.4.764.peg or 525146.4.870.peg

9. S-adenosylmethione:2-demthylmenaquinole methyltransferase (menaquinone 8) (AMMQLT8), EC 2.1.1.163
   2-Demethylmenaquinol 8 + S-Adenosyl-L-methionine => S-Adenosyl-L-homocysteine + H+ + Menaquinol 8  (cytosol)

10. Aminodeoxyfutalosine nucleosidase (ADXFTNS)
   6-Amino-6-deoxyfutalosine + H2O => Adenine + Dehypoxanthine futalosinate + H+  (cytosol)
   Genes: 525146.4.2220.peg

11. 1,4-dihydroxy-2-naphthoate octaprenyltransferase (EC 2.5.1.74) (DHNAOPT)
   1,4-Dihydroxy-2-naphthoate + Phytyl diphosphate <=> CO2 + Demethylphylloquinone + H+ + Diphosphate  (cytosol)
   Genes: WP_012624506.1

12. 1,4-dihydroxy-2-naphthoate octaprenyltransferase (DHNAOT4), EC 2.5.1.74
   1,4-Dihydroxy-2-naphthoate + H+ + all-trans-Octaprenyl diphosphate => 2-Demethylmenaquinol 8 + CO2 + Diphosphate  (cytosol)
   Genes: WP_012624506.1

13. Hydroxybenzoate octaprenyltransferase (HBZOPT), EC 2.5.1.39
   4-hydroxybenzoate + all-trans-Octaprenyl diphosphate => 3-Octaprenyl-4-hydroxybenzoate + Diphosphate  (cytosol)

14. Octaprenyl-hydroxybenzoate decarboxylase (OPHBDC), EC 4.1.1.-
   3-Octaprenyl-4-hydroxybenzoate + H+ => 2-Octaprenylphenol + CO2  (cytosol)

15. 2-Octaprenylphenol hydroxylase (anaerobic) (OPHHX3)
   2-Octaprenylphenol + 2 ATP + 3 H2O + NAD+ => 2-Octaprenyl-6-hydroxyphenol + 2 ADP + 3 H+ + NADH + 2 phosphate  (cytosol)

16. 2-octaprenyl-6-hydroxyphenol methylase (OHPHM), EC 2.1.1.222, 2.1.1.64
   2-Octaprenyl-6-hydroxyphenol + S-Adenosyl-L-methionine => 2-Octaprenyl-6-methoxyphenol + S-Adenosyl-L-homocysteine + H+  (cytosol)

17. 2-octaprenyl-6-methoxyphenol hydroxylase (anaerobic) (OMPHHX3), EC 1.14.13.-
   2-Octaprenyl-6-methoxyphenol + 2 ATP + 3 H2O + NAD+ => 2-Octaprenyl-6-methoxy-1,4-benzoquinol + 2 ADP + 3 H+ + NADH + 2 phosphate  (cytosol)

18. 2-Octaprenyl-6-methoxy-benzoquinol methylase (OMBZLM), EC 2.1.1.201
   2-Octaprenyl-6-methoxy-1,4-benzoquinol + S-Adenosyl-L-methionine => 2-Octaprenyl-3-methyl-6-methoxy- 1,4-benzoquinol + S-Adenosyl-L-homocysteine + H+  (cytosol)

19. 2-Octaprenyl-3-methyl-6-methoxy-1,4-benzoquinol hydroxylase (anaerobic) (OMMBLHX3), EC 1.14.13.-
   2-Octaprenyl-3-methyl-6-methoxy- 1,4-benzoquinol + 2 ATP + 3 H2O + NAD+ => 2-Octaprenyl-3-methyl-5-hydroxy-6-methoxy-1,4-benzoquinol + 2 ADP + 3 H+ + NADH + 2 phosphate  (cytosol)

20. 3-Dimethylubiquinonol 3-methyltransferase (DMQMT), EC 2.1.1.64
   2-Octaprenyl-3-methyl-5-hydroxy-6-methoxy-1,4-benzoquinol + S-Adenosyl-L-methionine => S-Adenosyl-L-homocysteine + H+ + Ubiquinol-8  (cytosol)